Lactobacillus brevis strain 100D8 (Tjmoutinho/Lactobacillus): Transport
Organism: Levilactobacillus brevis
105 reactions and 89 genes.
The model file names no subsystems; reactions are grouped by the subsystem or pathway that their identifiers have in BiGG, VMH, KEGG or MetaCyc, so a group may be only a fragment of its pathway.

- 2 H+ [cytosol] + H2 [cytosol] + Ubiquinone-8 [cytosol] => 2 H+ [extracellular] + Ubiquinol-8 [cytosol]. hydrogenase (ubiquinone-8: 2 protons) (EC 1.18.99.1), encoded by 1580__SBML_DOTySBML_DOT__peg_._137.
- H2O [cytosol] + ATP [cytosol] + L-methionine R-oxide [extracellular] => ADP [cytosol] + Phosphate [cytosol] + H+ [cytosol] + L-methionine R-oxide [cytosol]. L-methionine R-oxide transport via ABC system, encoded by 1580__SBML_DOTySBML_DOT__peg_._457 and 1580__SBML_DOTySBML_DOT__peg_._459.
- H2O [cytosol] + ATP [cytosol] + Pb [cytosol] => ADP [cytosol] + Phosphate [cytosol] + H+ [cytosol] + Pb [extracellular]. Lead (Pb+2) ABC transporter, encoded by 1580__SBML_DOTySBML_DOT__peg_._1115 or 1580__SBML_DOTySBML_DOT__peg_._1119.
- Glycine [extracellular] + H+ [extracellular] <=> Glycine [cytosol] + H+ [cytosol]. glycine transport in/out via proton symport (EC 2.A.3.1.-), encoded by 1580__SBML_DOTySBML_DOT__peg_._1714 or 1580__SBML_DOTySBML_DOT__peg_._1756.
- H2O [cytosol] + ATP [cytosol] + L-alanylglycine [extracellular] => ADP [cytosol] + Phosphate [cytosol] + H+ [cytosol] + L-alanylglycine [cytosol]. oligopeptide-transporting ATPase (EC 3.6.3.23, 3.A.1.5.-), encoded by (1580__SBML_DOTySBML_DOT__peg_._1016 or 1580__SBML_DOTySBML_DOT__peg_._264) or (1580__SBML_DOTySBML_DOT__peg_._1014 or 1580__SBML_DOTySBML_DOT__peg_._266) or (1580__SBML_DOTySBML_DOT__peg_._1017 or 1580__SBML_DOTySBML_DOT__peg_._265) or (1580__SBML_DOTySBML_DOT__peg_._1013 or 1580__SBML_DOTySBML_DOT__peg_._2203 or 1580__SBML_DOTySBML_DOT__peg_._268 or 1580__SBML_DOTySBML_DOT__peg_._269 or 1580__SBML_DOTySBML_DOT__peg_._447 or 1580__SBML_DOTySBML_DOT__peg_._462 or 1580__SBML_DOTySBML_DOT__peg_._687 or 1580__SBML_DOTySBML_DOT__peg_._853 or 1580__SBML_DOTySBML_DOT__peg_._856 or 1580__SBML_DOTySBML_DOT__peg_._867 or 1580__SBML_DOTySBML_DOT__peg_._899).
- H2O [cytosol] + ATP [cytosol] + ala-L-Thr-L [extracellular] => ADP [cytosol] + Phosphate [cytosol] + H+ [cytosol] + ala-L-Thr-L [cytosol]. Dipeptide transport via ABC system (ala-thr) (EC 3.A.1.5.-), encoded by (1580__SBML_DOTySBML_DOT__peg_._1016 or 1580__SBML_DOTySBML_DOT__peg_._264) or (1580__SBML_DOTySBML_DOT__peg_._1014 or 1580__SBML_DOTySBML_DOT__peg_._266) or (1580__SBML_DOTySBML_DOT__peg_._1017 or 1580__SBML_DOTySBML_DOT__peg_._265) or (1580__SBML_DOTySBML_DOT__peg_._1013 or 1580__SBML_DOTySBML_DOT__peg_._2203 or 1580__SBML_DOTySBML_DOT__peg_._268 or 1580__SBML_DOTySBML_DOT__peg_._269 or 1580__SBML_DOTySBML_DOT__peg_._447 or 1580__SBML_DOTySBML_DOT__peg_._462 or 1580__SBML_DOTySBML_DOT__peg_._687 or 1580__SBML_DOTySBML_DOT__peg_._853 or 1580__SBML_DOTySBML_DOT__peg_._856 or 1580__SBML_DOTySBML_DOT__peg_._867 or 1580__SBML_DOTySBML_DOT__peg_._899).
- H2O [cytosol] + ATP [cytosol] + ala-L-glu-L [extracellular] => ADP [cytosol] + Phosphate [cytosol] + H+ [cytosol] + ala-L-glu-L [cytosol]. Dipeptide transport via ABC system (ala-glu) (EC 3.A.1.5.-), encoded by (1580__SBML_DOTySBML_DOT__peg_._1016 or 1580__SBML_DOTySBML_DOT__peg_._264) or (1580__SBML_DOTySBML_DOT__peg_._1014 or 1580__SBML_DOTySBML_DOT__peg_._266) or (1580__SBML_DOTySBML_DOT__peg_._1017 or 1580__SBML_DOTySBML_DOT__peg_._265) or (1580__SBML_DOTySBML_DOT__peg_._1013 or 1580__SBML_DOTySBML_DOT__peg_._2203 or 1580__SBML_DOTySBML_DOT__peg_._268 or 1580__SBML_DOTySBML_DOT__peg_._269 or 1580__SBML_DOTySBML_DOT__peg_._447 or 1580__SBML_DOTySBML_DOT__peg_._462 or 1580__SBML_DOTySBML_DOT__peg_._687 or 1580__SBML_DOTySBML_DOT__peg_._853 or 1580__SBML_DOTySBML_DOT__peg_._856 or 1580__SBML_DOTySBML_DOT__peg_._867 or 1580__SBML_DOTySBML_DOT__peg_._899).
- Phosphoenolpyruvate [cytosol] + Salicin [extracellular] <=> Pyruvate [cytosol] + Salicin-6P [cytosol]. salicin transport via PEP:Pyr PTS, encoded by 1580__SBML_DOTySBML_DOT__peg_._54.
- Phosphoenolpyruvate [cytosol] + GLUM [extracellular] <=> Pyruvate [cytosol] + D-Glucosamine phosphate [cytosol]. D-glucosamine transport via PEP:Pyr PTS, encoded by 1580__SBML_DOTySBML_DOT__peg_._54.
- Phosphoenolpyruvate [cytosol] + D-Fructose [extracellular] <=> Pyruvate [cytosol] + D-fructose-1-phosphate [cytosol]. D-fructose transport via PEP:Pyr PTS, encoded by 1580__SBML_DOTySBML_DOT__peg_._54.
- Phosphoenolpyruvate [cytosol] + D-Mannitol [extracellular] <=> Pyruvate [cytosol] + D-mannitol-1-phosphate [cytosol]. mannitol transport via PEP:Pyr PTS, encoded by 1580__SBML_DOTySBML_DOT__peg_._54.
- Phosphoenolpyruvate [cytosol] + Maltose [extracellular] <=> Pyruvate [cytosol] + maltose-6-phosphate [cytosol]. maltose transport via PEP:Pyr PTS, encoded by 1580__SBML_DOTySBML_DOT__peg_._54.
- Phosphoenolpyruvate [cytosol] + Sucrose [extracellular] <=> Pyruvate [cytosol] + 6-Phosphosucrose [cytosol]. sucrose transport via PEP:Pyr PTS, encoded by 1580__SBML_DOTySBML_DOT__peg_._54.
- Phosphoenolpyruvate [cytosol] + Dulcose [extracellular] <=> Pyruvate [cytosol] + Galactitol 1-phosphate [cytosol]. Galactitol transport via PEP:Pyr PTS, encoded by 1580__SBML_DOTySBML_DOT__peg_._54.
- Phosphoenolpyruvate [cytosol] + N-Acetyl-D-glucosamine [extracellular] <=> Pyruvate [cytosol] + N-Acetyl-D-glucosamine 6-phosphate [cytosol]. N-Acetyl-D-glucosamine transport via PEP:Pyr PTS, encoded by 1580__SBML_DOTySBML_DOT__peg_._54.
- Phosphoenolpyruvate [cytosol] + Ursin [extracellular] <=> Pyruvate [cytosol] + Arbutin-6P [cytosol]. arbutin transport via PEP:Pyr PTS, encoded by 1580__SBML_DOTySBML_DOT__peg_._54.
- Phosphoenolpyruvate [cytosol] + Sorbitol [extracellular] <=> Pyruvate [cytosol] + Sorbitol 6-phosphate [cytosol]. D-sorbitol transport via PEP:Pyr PTS, encoded by 1580__SBML_DOTySBML_DOT__peg_._54.
- Phosphoenolpyruvate [cytosol] + D-Mannose [extracellular] <=> Pyruvate [cytosol] + D-mannose-6-phosphate [cytosol]. D-mannose transport via PEP:Pyr PTS, encoded by 1580__SBML_DOTySBML_DOT__peg_._1407 or (1580__SBML_DOTySBML_DOT__peg_._1404 and 1580__SBML_DOTySBML_DOT__peg_._1405 and 1580__SBML_DOTySBML_DOT__peg_._1406 and 1580__SBML_DOTySBML_DOT__peg_._54).
- D-Glucose [extracellular] + Phosphoenolpyruvate [cytosol] <=> Pyruvate [cytosol] + D-glucose-6-phosphate [cytosol]. D-glucose transport via PEP:Pyr PTS, encoded by 1580__SBML_DOTySBML_DOT__peg_._54.
- Phosphoenolpyruvate [cytosol] + TRHL [extracellular] <=> Pyruvate [cytosol] + Trehalose 6-phosphate [cytosol]. trehalose transport via PEP:Pyr PTS, encoded by 1580__SBML_DOTySBML_DOT__peg_._54.
- H2O [cytosol] + ATP [cytosol] + Cd2+ [cytosol] => ADP [cytosol] + Phosphate [cytosol] + H+ [cytosol] + Cd2+ [extracellular]. Cadmium-translocating P-type ATPase (EC 3.6.3.3, 3.6.3.46, 3.A.3.-.-), encoded by 1580__SBML_DOTySBML_DOT__peg_._1115 or 1580__SBML_DOTySBML_DOT__peg_._1119.
- H2O [cytosol] => H2O [extracellular]. H2Ot5, no gene assigned.
- H+ [extracellular] + Glycerol-3-phosphate [extracellular] <=> H+ [cytosol] + Glycerol-3-phosphate [cytosol]. glycerol-3-phosphate transport in via proton symport, encoded by 1580__SBML_DOTySBML_DOT__peg_._940.
- H+ [extracellular] + L-Arabinose [extracellular] <=> H+ [cytosol] + L-Arabinose [cytosol]. L-arabinose transport via proton symport, encoded by 1580__SBML_DOTySBML_DOT__peg_._242.
- H2O [cytosol] + ATP [cytosol] + Cys-Gly [extracellular] => ADP [cytosol] + Phosphate [cytosol] + H+ [cytosol] + Cys-Gly [cytosol]. oligopeptide-transporting ATPase (EC 3.6.3.23, 3.A.1.5.-), encoded by (1580__SBML_DOTySBML_DOT__peg_._1016 or 1580__SBML_DOTySBML_DOT__peg_._264) or (1580__SBML_DOTySBML_DOT__peg_._1014 or 1580__SBML_DOTySBML_DOT__peg_._266) or (1580__SBML_DOTySBML_DOT__peg_._1017 or 1580__SBML_DOTySBML_DOT__peg_._265) or (1580__SBML_DOTySBML_DOT__peg_._1013 or 1580__SBML_DOTySBML_DOT__peg_._2203 or 1580__SBML_DOTySBML_DOT__peg_._268 or 1580__SBML_DOTySBML_DOT__peg_._269 or 1580__SBML_DOTySBML_DOT__peg_._447 or 1580__SBML_DOTySBML_DOT__peg_._462 or 1580__SBML_DOTySBML_DOT__peg_._687 or 1580__SBML_DOTySBML_DOT__peg_._853 or 1580__SBML_DOTySBML_DOT__peg_._856 or 1580__SBML_DOTySBML_DOT__peg_._867 or 1580__SBML_DOTySBML_DOT__peg_._899).
- H+ [extracellular] + GLCN [extracellular] <=> H+ [cytosol] + GLCN [cytosol]. D-gluconate transport via proton symport, reversible, encoded by 1580__SBML_DOTySBML_DOT__peg_._78 or 1580__SBML_DOTySBML_DOT__peg_._87.
- NH3 [extracellular] <=> NH3 [cytosol]. Ammonia transport via diffusion, encoded by 1580__SBML_DOTySBML_DOT__peg_._1965.
- L-Arginine [extracellular] + Ornithine [cytosol] <=> L-Arginine [cytosol] + Ornithine [extracellular]. arginine/ornithine antiporter, encoded by 1580__SBML_DOTySBML_DOT__peg_._253 or 1580__SBML_DOTySBML_DOT__peg_._536 or 1580__SBML_DOTySBML_DOT__peg_._539 or 1580__SBML_DOTySBML_DOT__peg_._542.
- H2O [cytosol] + ATP [cytosol] + Ni2+ [extracellular] => ADP [cytosol] + Phosphate [cytosol] + H+ [cytosol] + Ni2+ [cytosol]. nickel transport via ABC system (EC 3.6.3.24, 7.2.2.i), encoded by 1580__SBML_DOTySBML_DOT__peg_._356.
- Nicotinamide ribonucleotide [extracellular] <=> Nicotinamide ribonucleotide [cytosol]. NMN permease, encoded by 1580__SBML_DOTySBML_DOT__peg_._1763.
- H2O [cytosol] + ATP [cytosol] + Gly-Met [extracellular] => ADP [cytosol] + Phosphate [cytosol] + H+ [cytosol] + Gly-Met [cytosol]. oligopeptide-transporting ATPase (EC 3.6.3.23, 3.A.1.5.-), encoded by (1580__SBML_DOTySBML_DOT__peg_._1016 or 1580__SBML_DOTySBML_DOT__peg_._264) or (1580__SBML_DOTySBML_DOT__peg_._1014 or 1580__SBML_DOTySBML_DOT__peg_._266) or (1580__SBML_DOTySBML_DOT__peg_._1017 or 1580__SBML_DOTySBML_DOT__peg_._265) or (1580__SBML_DOTySBML_DOT__peg_._1013 or 1580__SBML_DOTySBML_DOT__peg_._2203 or 1580__SBML_DOTySBML_DOT__peg_._268 or 1580__SBML_DOTySBML_DOT__peg_._269 or 1580__SBML_DOTySBML_DOT__peg_._447 or 1580__SBML_DOTySBML_DOT__peg_._462 or 1580__SBML_DOTySBML_DOT__peg_._687 or 1580__SBML_DOTySBML_DOT__peg_._853 or 1580__SBML_DOTySBML_DOT__peg_._856 or 1580__SBML_DOTySBML_DOT__peg_._867 or 1580__SBML_DOTySBML_DOT__peg_._899).
- H2O [cytosol] + ATP [cytosol] + Phosphate [extracellular] <=> ADP [cytosol] + 2 Phosphate [cytosol] + H+ [cytosol]. phosphate-transporting ATPase (EC 3.6.3.27, 3.A.1.7.-, 7.3.2.1), encoded by (1580__SBML_DOTySBML_DOT__peg_._1480 or 1580__SBML_DOTySBML_DOT__peg_._369) and (1580__SBML_DOTySBML_DOT__peg_._1481 or 1580__SBML_DOTySBML_DOT__peg_._368) and (1580__SBML_DOTySBML_DOT__peg_._1482 or 1580__SBML_DOTySBML_DOT__peg_._367) and (1580__SBML_DOTySBML_DOT__peg_._1483 or 1580__SBML_DOTySBML_DOT__peg_._1484 or 1580__SBML_DOTySBML_DOT__peg_._366).
- H2O [cytosol] + ATP [cytosol] + L-Methionine [extracellular] => ADP [cytosol] + Phosphate [cytosol] + L-Methionine [cytosol] + H+ [cytosol]. nonpolar-amino-acid-transporting ATPase (EC 3.6.3.22), encoded by 1580__SBML_DOTySBML_DOT__peg_._457 and 1580__SBML_DOTySBML_DOT__peg_._459.
- 0.5 O2 [cytosol] + 2.5 H+ [cytosol] + Ubiquinol-8 [cytosol] => H2O [cytosol] + 2.5 H+ [extracellular] + Ubiquinone-8 [cytosol]. cytochrome oxidase bo3 (ubiquinol-8: 2.5 protons), encoded by 1580__SBML_DOTySBML_DOT__peg_._136 and 1580__SBML_DOTySBML_DOT__peg_._137.
- H2O [cytosol] + ATP [cytosol] + Choline sulfate [extracellular] => ADP [cytosol] + Phosphate [cytosol] + H+ [cytosol] + Choline sulfate [cytosol]. Choline ABC transport, encoded by 1580__SBML_DOTySBML_DOT__peg_._1141.
- H2O [cytosol] + ATP [cytosol] + Zn2+ [extracellular] => ADP [cytosol] + Phosphate [cytosol] + Zn2+ [cytosol] + H+ [cytosol]. zinc transport via ABC system (EC 3.A.1.15.-, 7.2.2.s), encoded by 1580__SBML_DOTySBML_DOT__peg_._1320.
- H2O [cytosol] + ATP [cytosol] + Choline [extracellular] => ADP [cytosol] + Phosphate [cytosol] + H+ [cytosol] + Choline [cytosol]. choline transport via ABC system, encoded by 1580__SBML_DOTySBML_DOT__peg_._1141.
- H2O [cytosol] + ATP [cytosol] + ala-L-asp-L [extracellular] => ADP [cytosol] + Phosphate [cytosol] + H+ [cytosol] + ala-L-asp-L [cytosol]. oligopeptide-transporting ATPase (EC 3.6.3.23, 3.A.1.5.-), encoded by (1580__SBML_DOTySBML_DOT__peg_._1016 or 1580__SBML_DOTySBML_DOT__peg_._264) or (1580__SBML_DOTySBML_DOT__peg_._1014 or 1580__SBML_DOTySBML_DOT__peg_._266) or (1580__SBML_DOTySBML_DOT__peg_._1017 or 1580__SBML_DOTySBML_DOT__peg_._265) or (1580__SBML_DOTySBML_DOT__peg_._1013 or 1580__SBML_DOTySBML_DOT__peg_._2203 or 1580__SBML_DOTySBML_DOT__peg_._268 or 1580__SBML_DOTySBML_DOT__peg_._269 or 1580__SBML_DOTySBML_DOT__peg_._447 or 1580__SBML_DOTySBML_DOT__peg_._462 or 1580__SBML_DOTySBML_DOT__peg_._687 or 1580__SBML_DOTySBML_DOT__peg_._853 or 1580__SBML_DOTySBML_DOT__peg_._856 or 1580__SBML_DOTySBML_DOT__peg_._867 or 1580__SBML_DOTySBML_DOT__peg_._899).
- H+ [extracellular] + 2-keto-3-deoxygluconate [extracellular] <=> H+ [cytosol] + 2-keto-3-deoxygluconate [cytosol]. 2-dehydro-3-deoxy-D-gluconate transport via proton symport, reversible, encoded by 1580__SBML_DOTySBML_DOT__peg_._1176.
- H2O [cytosol] + ATP [cytosol] + Gly-Phe [extracellular] => ADP [cytosol] + Phosphate [cytosol] + H+ [cytosol] + Gly-Phe [cytosol]. Gly-Phe ABC transporters (EC 3.A.1.5.-), encoded by (1580__SBML_DOTySBML_DOT__peg_._1016 or 1580__SBML_DOTySBML_DOT__peg_._264) or (1580__SBML_DOTySBML_DOT__peg_._1014 or 1580__SBML_DOTySBML_DOT__peg_._266) or (1580__SBML_DOTySBML_DOT__peg_._1017 or 1580__SBML_DOTySBML_DOT__peg_._265) or (1580__SBML_DOTySBML_DOT__peg_._1013 or 1580__SBML_DOTySBML_DOT__peg_._2203 or 1580__SBML_DOTySBML_DOT__peg_._268 or 1580__SBML_DOTySBML_DOT__peg_._269 or 1580__SBML_DOTySBML_DOT__peg_._447 or 1580__SBML_DOTySBML_DOT__peg_._462 or 1580__SBML_DOTySBML_DOT__peg_._687 or 1580__SBML_DOTySBML_DOT__peg_._853 or 1580__SBML_DOTySBML_DOT__peg_._856 or 1580__SBML_DOTySBML_DOT__peg_._867 or 1580__SBML_DOTySBML_DOT__peg_._899).
- H+ [extracellular] + D-Serine [extracellular] <=> H+ [cytosol] + D-Serine [cytosol]. D-serine transport via proton symport (EC 2.A.3.1.-), encoded by 1580__SBML_DOTySBML_DOT__peg_._1714 or 1580__SBML_DOTySBML_DOT__peg_._1756.
- L-Glutamate [extracellular] + GABA [cytosol] <=> L-Glutamate [cytosol] + GABA [extracellular]. 4-aminobutyrate/glutamate antiport, encoded by 1580__SBML_DOTySBML_DOT__peg_._918.
- L-Glutamate [extracellular] + H+ [extracellular] <=> L-Glutamate [cytosol] + H+ [cytosol]. GLUt2, encoded by 1580__SBML_DOTySBML_DOT__peg_._922.
- L-Serine [extracellular] + H+ [extracellular] <=> L-Serine [cytosol] + H+ [cytosol]. SERt2 (EC 2.A.42.-.-), encoded by 1580__SBML_DOTySBML_DOT__peg_._1714 or 1580__SBML_DOTySBML_DOT__peg_._1756.
- H+ [extracellular] + Xylose [extracellular] <=> H+ [cytosol] + Xylose [cytosol]. D-xylose transport in via proton symport, encoded by 1580__SBML_DOTySBML_DOT__peg_._242 or (1580__SBML_DOTySBML_DOT__peg_._1132 or 1580__SBML_DOTySBML_DOT__peg_._1311 or 1580__SBML_DOTySBML_DOT__peg_._685 or 1580__SBML_DOTySBML_DOT__peg_._811) or (1580__SBML_DOTySBML_DOT__peg_._1025 or 1580__SBML_DOTySBML_DOT__peg_._708).
- H2O [cytosol] + ATP [cytosol] + D-Methionine [extracellular] => ADP [cytosol] + Phosphate [cytosol] + H+ [cytosol] + D-Methionine [cytosol]. D-methionine transport via ABC system (EC 7.4.2.j), encoded by 1580__SBML_DOTySBML_DOT__peg_._457 and 1580__SBML_DOTySBML_DOT__peg_._459.
- L-Aspartate [extracellular] + H+ [extracellular] <=> L-Aspartate [cytosol] + H+ [cytosol]. Aspartate-H+ symport, encoded by 1580__SBML_DOTySBML_DOT__peg_._922.
- H2O [cytosol] + ATP [cytosol] + Butyro-betaine [extracellular] => ADP [cytosol] + Phosphate [cytosol] + H+ [cytosol] + Butyro-betaine [cytosol]. Butyro-betaine ABC transport, encoded by 1580__SBML_DOTySBML_DOT__peg_._1103 and 1580__SBML_DOTySBML_DOT__peg_._1104 and 1580__SBML_DOTySBML_DOT__peg_._1104.
- H2O [cytosol] + ATP [cytosol] + Gly-Cys [extracellular] => ADP [cytosol] + Phosphate [cytosol] + H+ [cytosol] + Gly-Cys [cytosol]. Gly-Cys ABC transporters (EC 3.A.1.5.-), encoded by (1580__SBML_DOTySBML_DOT__peg_._1016 or 1580__SBML_DOTySBML_DOT__peg_._264) or (1580__SBML_DOTySBML_DOT__peg_._1014 or 1580__SBML_DOTySBML_DOT__peg_._266) or (1580__SBML_DOTySBML_DOT__peg_._1017 or 1580__SBML_DOTySBML_DOT__peg_._265) or (1580__SBML_DOTySBML_DOT__peg_._1013 or 1580__SBML_DOTySBML_DOT__peg_._2203 or 1580__SBML_DOTySBML_DOT__peg_._268 or 1580__SBML_DOTySBML_DOT__peg_._269 or 1580__SBML_DOTySBML_DOT__peg_._447 or 1580__SBML_DOTySBML_DOT__peg_._462 or 1580__SBML_DOTySBML_DOT__peg_._687 or 1580__SBML_DOTySBML_DOT__peg_._853 or 1580__SBML_DOTySBML_DOT__peg_._856 or 1580__SBML_DOTySBML_DOT__peg_._867 or 1580__SBML_DOTySBML_DOT__peg_._899).
- H+ [extracellular] + XAN [extracellular] <=> H+ [cytosol] + XAN [cytosol]. Xanthine ion-coupled transport (EC 2.A.40.-.-), encoded by 1580__SBML_DOTySBML_DOT__peg_._1765 or 1580__SBML_DOTySBML_DOT__peg_._340.
- H2O [cytosol] + ATP [cytosol] + Gly-Gln [extracellular] => ADP [cytosol] + Phosphate [cytosol] + H+ [cytosol] + Gly-Gln [cytosol]. oligopeptide-transporting ATPase (EC 3.6.3.23, 3.A.1.5.-), encoded by (1580__SBML_DOTySBML_DOT__peg_._1016 or 1580__SBML_DOTySBML_DOT__peg_._264) or (1580__SBML_DOTySBML_DOT__peg_._1014 or 1580__SBML_DOTySBML_DOT__peg_._266) or (1580__SBML_DOTySBML_DOT__peg_._1017 or 1580__SBML_DOTySBML_DOT__peg_._265) or (1580__SBML_DOTySBML_DOT__peg_._1013 or 1580__SBML_DOTySBML_DOT__peg_._2203 or 1580__SBML_DOTySBML_DOT__peg_._268 or 1580__SBML_DOTySBML_DOT__peg_._269 or 1580__SBML_DOTySBML_DOT__peg_._447 or 1580__SBML_DOTySBML_DOT__peg_._462 or 1580__SBML_DOTySBML_DOT__peg_._687 or 1580__SBML_DOTySBML_DOT__peg_._853 or 1580__SBML_DOTySBML_DOT__peg_._856 or 1580__SBML_DOTySBML_DOT__peg_._867 or 1580__SBML_DOTySBML_DOT__peg_._899).
- H+ [extracellular] + Allantoin [extracellular] <=> H+ [cytosol] + Allantoin [cytosol]. allantoin transport in via proton symport, encoded by 1580__SBML_DOTySBML_DOT__peg_._1268 or 1580__SBML_DOTySBML_DOT__peg_._758.
- H+ [extracellular] + Riboflavin [extracellular] <=> H+ [cytosol] + Riboflavin [cytosol]. riboflavin transport in via proton symport, encoded by 1580__SBML_DOTySBML_DOT__peg_._2044.
- H+ [extracellular] + D-Alanine [extracellular] <=> H+ [cytosol] + D-Alanine [cytosol]. D-alanine transport via proton symport (EC 2.A.3.1.-), encoded by (1580__SBML_DOTySBML_DOT__peg_._1714 or 1580__SBML_DOTySBML_DOT__peg_._1756) or (1580__SBML_DOTySBML_DOT__peg_._1714 or 1580__SBML_DOTySBML_DOT__peg_._1756).
- H+ [extracellular] + Galactose [extracellular] <=> H+ [cytosol] + Galactose [cytosol]. D-galactose transport in via proton symport, encoded by 1580__SBML_DOTySBML_DOT__peg_._242 or (1580__SBML_DOTySBML_DOT__peg_._2024 or 1580__SBML_DOTySBML_DOT__peg_._89).
- H+ [extracellular] + Cytosine [extracellular] <=> H+ [cytosol] + Cytosine [cytosol]. cytosine transport in via proton symport, encoded by 1580__SBML_DOTySBML_DOT__peg_._1268 or 1580__SBML_DOTySBML_DOT__peg_._758.
- H+ [extracellular] + Thiamin [extracellular] <=> H+ [cytosol] + Thiamin [cytosol]. Thiamine transporter, encoded by 1580__SBML_DOTySBML_DOT__peg_._1268 or 1580__SBML_DOTySBML_DOT__peg_._758.
- L-Lysine [extracellular] + H+ [extracellular] <=> L-Lysine [cytosol] + H+ [cytosol]. L-lysine reversible transport via proton symport, encoded by 1580__SBML_DOTySBML_DOT__peg_._211.
- H2O [cytosol] + ATP [cytosol] + BET [extracellular] => ADP [cytosol] + Phosphate [cytosol] + H+ [cytosol] + BET [cytosol]. Glycine betaine transport via ABC system (EC 3.A.1.12.-), encoded by (1580__SBML_DOTySBML_DOT__peg_._1103 and 1580__SBML_DOTySBML_DOT__peg_._1104 and 1580__SBML_DOTySBML_DOT__peg_._1104) or 1580__SBML_DOTySBML_DOT__peg_._1103.
- H2O [cytosol] + ATP [cytosol] + Gly-Tyr [extracellular] => ADP [cytosol] + Phosphate [cytosol] + H+ [cytosol] + Gly-Tyr [cytosol]. Gly-Try ABC transporters (EC 3.A.1.5.-), encoded by (1580__SBML_DOTySBML_DOT__peg_._1016 or 1580__SBML_DOTySBML_DOT__peg_._264) or (1580__SBML_DOTySBML_DOT__peg_._1014 or 1580__SBML_DOTySBML_DOT__peg_._266) or (1580__SBML_DOTySBML_DOT__peg_._1017 or 1580__SBML_DOTySBML_DOT__peg_._265) or (1580__SBML_DOTySBML_DOT__peg_._1013 or 1580__SBML_DOTySBML_DOT__peg_._2203 or 1580__SBML_DOTySBML_DOT__peg_._268 or 1580__SBML_DOTySBML_DOT__peg_._269 or 1580__SBML_DOTySBML_DOT__peg_._447 or 1580__SBML_DOTySBML_DOT__peg_._462 or 1580__SBML_DOTySBML_DOT__peg_._687 or 1580__SBML_DOTySBML_DOT__peg_._853 or 1580__SBML_DOTySBML_DOT__peg_._856 or 1580__SBML_DOTySBML_DOT__peg_._867 or 1580__SBML_DOTySBML_DOT__peg_._899).
- H2O [cytosol] + ATP [cytosol] + fe3 [extracellular] => ADP [cytosol] + Phosphate [cytosol] + H+ [cytosol] + fe3 [cytosol]. ATP phosphohydrolase (ferric-ion-transporting) (EC 3.6.3.30, 7.2.2.e), no gene assigned.
- H+ [cytosol] + Na+ [extracellular] <=> H+ [extracellular] + Na+ [cytosol]. Proton sodium antiport, encoded by (1580__SBML_DOTySBML_DOT__peg_._1203 or 1580__SBML_DOTySBML_DOT__peg_._1285) or (1580__SBML_DOTySBML_DOT__peg_._1527 or 1580__SBML_DOTySBML_DOT__peg_._1928 or 1580__SBML_DOTySBML_DOT__peg_._262) or (1580__SBML_DOTySBML_DOT__peg_._1527 or 1580__SBML_DOTySBML_DOT__peg_._1928 or 1580__SBML_DOTySBML_DOT__peg_._262).
- Mn2+ [extracellular] + H+ [extracellular] => Mn2+ [cytosol] + H+ [cytosol]. manganese transport in via proton symport (EC 2.A.55.-.-), encoded by 1580__SBML_DOTySBML_DOT__peg_._1064 or 1580__SBML_DOTySBML_DOT__peg_._1181 or 1580__SBML_DOTySBML_DOT__peg_._1274.
- Co2+ [cytosol] <=> Co2+ [extracellular]. cobalt transport in/out via permease (no H+), encoded by 1580__SBML_DOTySBML_DOT__peg_._1159 or 1580__SBML_DOTySBML_DOT__peg_._619.
- H2O [cytosol] + ATP [cytosol] + ARSENOBETAINE [extracellular] => ADP [cytosol] + Phosphate [cytosol] + H+ [cytosol] + ARSENOBETAINE [cytosol]. arsenobetaine transport in via ABC system, encoded by 1580__SBML_DOTySBML_DOT__peg_._1103 and 1580__SBML_DOTySBML_DOT__peg_._1104 and 1580__SBML_DOTySBML_DOT__peg_._1104.
- H2O [cytosol] + ATP [cytosol] + L-Methionine S-oxide [extracellular] => ADP [cytosol] + Phosphate [cytosol] + H+ [cytosol] + L-Methionine S-oxide [cytosol]. L-methionine S-oxide transport via ABC system, encoded by 1580__SBML_DOTySBML_DOT__peg_._457 and 1580__SBML_DOTySBML_DOT__peg_._459.
- H2O [cytosol] + ATP [cytosol] + Hg2+ [cytosol] => ADP [cytosol] + Phosphate [cytosol] + H+ [cytosol] + Hg2+ [extracellular]. Mercury (Hg+2) ABC transporter, encoded by 1580__SBML_DOTySBML_DOT__peg_._1115 or 1580__SBML_DOTySBML_DOT__peg_._1119.
- H2O [cytosol] + ATP [cytosol] + Ala-Leu [extracellular] => ADP [cytosol] + Phosphate [cytosol] + H+ [cytosol] + Ala-Leu [cytosol]. oligopeptide-transporting ATPase (EC 3.6.3.23, 3.A.1.5.-), encoded by (1580__SBML_DOTySBML_DOT__peg_._1016 or 1580__SBML_DOTySBML_DOT__peg_._264) or (1580__SBML_DOTySBML_DOT__peg_._1014 or 1580__SBML_DOTySBML_DOT__peg_._266) or (1580__SBML_DOTySBML_DOT__peg_._1017 or 1580__SBML_DOTySBML_DOT__peg_._265) or (1580__SBML_DOTySBML_DOT__peg_._1013 or 1580__SBML_DOTySBML_DOT__peg_._2203 or 1580__SBML_DOTySBML_DOT__peg_._268 or 1580__SBML_DOTySBML_DOT__peg_._269 or 1580__SBML_DOTySBML_DOT__peg_._447 or 1580__SBML_DOTySBML_DOT__peg_._462 or 1580__SBML_DOTySBML_DOT__peg_._687 or 1580__SBML_DOTySBML_DOT__peg_._853 or 1580__SBML_DOTySBML_DOT__peg_._856 or 1580__SBML_DOTySBML_DOT__peg_._867 or 1580__SBML_DOTySBML_DOT__peg_._899).
- H2O [cytosol] + ATP [cytosol] + gly-asp-L [extracellular] => ADP [cytosol] + Phosphate [cytosol] + H+ [cytosol] + gly-asp-L [cytosol]. oligopeptide-transporting ATPase (EC 3.6.3.23), encoded by (1580__SBML_DOTySBML_DOT__peg_._1016 or 1580__SBML_DOTySBML_DOT__peg_._264) or (1580__SBML_DOTySBML_DOT__peg_._1014 or 1580__SBML_DOTySBML_DOT__peg_._266) or (1580__SBML_DOTySBML_DOT__peg_._1017 or 1580__SBML_DOTySBML_DOT__peg_._265) or (1580__SBML_DOTySBML_DOT__peg_._1013 or 1580__SBML_DOTySBML_DOT__peg_._2203 or 1580__SBML_DOTySBML_DOT__peg_._268 or 1580__SBML_DOTySBML_DOT__peg_._269 or 1580__SBML_DOTySBML_DOT__peg_._447 or 1580__SBML_DOTySBML_DOT__peg_._462 or 1580__SBML_DOTySBML_DOT__peg_._687 or 1580__SBML_DOTySBML_DOT__peg_._853 or 1580__SBML_DOTySBML_DOT__peg_._856 or 1580__SBML_DOTySBML_DOT__peg_._867 or 1580__SBML_DOTySBML_DOT__peg_._899).
- 0.5 O2 [cytosol] + 2 H+ [cytosol] + Menaquinol 8 [cytosol] => H2O [cytosol] + 2 H+ [extracellular] + Menaquinone 8 [cytosol]. cytochrome oxidase bd (menaquinol-8: 2 protons), encoded by 1580__SBML_DOTySBML_DOT__peg_._137 or 1580__SBML_DOTySBML_DOT__peg_._136.
- H+ [extracellular] + HYXN [extracellular] <=> H+ [cytosol] + HYXN [cytosol]. Hypoxanthine ion-coupled transport, encoded by 1580__SBML_DOTySBML_DOT__peg_._799.
- H2O [cytosol] + ATP [cytosol] + crotonobetaine [extracellular] => ADP [cytosol] + Phosphate [cytosol] + H+ [cytosol] + crotonobetaine [cytosol]. Crotono-betaine ABC transport, encoded by 1580__SBML_DOTySBML_DOT__peg_._1103 and 1580__SBML_DOTySBML_DOT__peg_._1104 and 1580__SBML_DOTySBML_DOT__peg_._1104.
- H2O [cytosol] + ATP [cytosol] + gly-pro-L [extracellular] => ADP [cytosol] + Phosphate [cytosol] + H+ [cytosol] + gly-pro-L [cytosol]. Dipeptide transport via ABC system (gly-pro-L) (EC 3.A.1.5.-), encoded by (1580__SBML_DOTySBML_DOT__peg_._1016 or 1580__SBML_DOTySBML_DOT__peg_._264) or (1580__SBML_DOTySBML_DOT__peg_._1014 or 1580__SBML_DOTySBML_DOT__peg_._266) or (1580__SBML_DOTySBML_DOT__peg_._1017 or 1580__SBML_DOTySBML_DOT__peg_._265) or (1580__SBML_DOTySBML_DOT__peg_._1013 or 1580__SBML_DOTySBML_DOT__peg_._2203 or 1580__SBML_DOTySBML_DOT__peg_._268 or 1580__SBML_DOTySBML_DOT__peg_._269 or 1580__SBML_DOTySBML_DOT__peg_._447 or 1580__SBML_DOTySBML_DOT__peg_._462 or 1580__SBML_DOTySBML_DOT__peg_._687 or 1580__SBML_DOTySBML_DOT__peg_._853 or 1580__SBML_DOTySBML_DOT__peg_._856 or 1580__SBML_DOTySBML_DOT__peg_._867 or 1580__SBML_DOTySBML_DOT__peg_._899).
- H2O [cytosol] + ATP [cytosol] + Gly-Leu [extracellular] => ADP [cytosol] + Phosphate [cytosol] + H+ [cytosol] + Gly-Leu [cytosol]. Gly-Leu ABC transporters (EC 3.A.1.5.-), encoded by (1580__SBML_DOTySBML_DOT__peg_._1016 or 1580__SBML_DOTySBML_DOT__peg_._264) or (1580__SBML_DOTySBML_DOT__peg_._1014 or 1580__SBML_DOTySBML_DOT__peg_._266) or (1580__SBML_DOTySBML_DOT__peg_._1017 or 1580__SBML_DOTySBML_DOT__peg_._265) or (1580__SBML_DOTySBML_DOT__peg_._1013 or 1580__SBML_DOTySBML_DOT__peg_._2203 or 1580__SBML_DOTySBML_DOT__peg_._268 or 1580__SBML_DOTySBML_DOT__peg_._269 or 1580__SBML_DOTySBML_DOT__peg_._447 or 1580__SBML_DOTySBML_DOT__peg_._462 or 1580__SBML_DOTySBML_DOT__peg_._687 or 1580__SBML_DOTySBML_DOT__peg_._853 or 1580__SBML_DOTySBML_DOT__peg_._856 or 1580__SBML_DOTySBML_DOT__peg_._867 or 1580__SBML_DOTySBML_DOT__peg_._899).
- O2 [extracellular] <=> O2 [cytosol]. O2 transport via diffusion, no gene assigned.
- H2O [cytosol] + ATP [cytosol] + gly-glu-L [extracellular] => ADP [cytosol] + Phosphate [cytosol] + H+ [cytosol] + gly-glu-L [cytosol]. Dipeptide transport via ABC system (gly-glu), encoded by (1580__SBML_DOTySBML_DOT__peg_._1016 or 1580__SBML_DOTySBML_DOT__peg_._264) or (1580__SBML_DOTySBML_DOT__peg_._1014 or 1580__SBML_DOTySBML_DOT__peg_._266) or (1580__SBML_DOTySBML_DOT__peg_._1017 or 1580__SBML_DOTySBML_DOT__peg_._265) or (1580__SBML_DOTySBML_DOT__peg_._1013 or 1580__SBML_DOTySBML_DOT__peg_._2203 or 1580__SBML_DOTySBML_DOT__peg_._268 or 1580__SBML_DOTySBML_DOT__peg_._269 or 1580__SBML_DOTySBML_DOT__peg_._447 or 1580__SBML_DOTySBML_DOT__peg_._462 or 1580__SBML_DOTySBML_DOT__peg_._687 or 1580__SBML_DOTySBML_DOT__peg_._853 or 1580__SBML_DOTySBML_DOT__peg_._856 or 1580__SBML_DOTySBML_DOT__peg_._867 or 1580__SBML_DOTySBML_DOT__peg_._899).
- H2O [cytosol] + ATP [cytosol] + Ala-Gln [extracellular] => ADP [cytosol] + Phosphate [cytosol] + H+ [cytosol] + Ala-Gln [cytosol]. oligopeptide-transporting ATPase (EC 3.6.3.23, 3.A.1.5.-), encoded by (1580__SBML_DOTySBML_DOT__peg_._1016 or 1580__SBML_DOTySBML_DOT__peg_._264) or (1580__SBML_DOTySBML_DOT__peg_._1014 or 1580__SBML_DOTySBML_DOT__peg_._266) or (1580__SBML_DOTySBML_DOT__peg_._1017 or 1580__SBML_DOTySBML_DOT__peg_._265) or (1580__SBML_DOTySBML_DOT__peg_._1013 or 1580__SBML_DOTySBML_DOT__peg_._2203 or 1580__SBML_DOTySBML_DOT__peg_._268 or 1580__SBML_DOTySBML_DOT__peg_._269 or 1580__SBML_DOTySBML_DOT__peg_._447 or 1580__SBML_DOTySBML_DOT__peg_._462 or 1580__SBML_DOTySBML_DOT__peg_._687 or 1580__SBML_DOTySBML_DOT__peg_._853 or 1580__SBML_DOTySBML_DOT__peg_._856 or 1580__SBML_DOTySBML_DOT__peg_._867 or 1580__SBML_DOTySBML_DOT__peg_._899).
- H+ [extracellular] + Uracil [extracellular] <=> H+ [cytosol] + Uracil [cytosol]. Uracil permease (EC 2.A.40.-.-), encoded by (1580__SBML_DOTySBML_DOT__peg_._1268 or 1580__SBML_DOTySBML_DOT__peg_._758) or 1580__SBML_DOTySBML_DOT__peg_._227.
- H2O [cytosol] + ATP [cytosol] + L-Glutamine [extracellular] => ADP [cytosol] + Phosphate [cytosol] + L-Glutamine [cytosol] + H+ [cytosol]. ATP phosphohydrolase (polar-amino-acid-importing) (EC 3.6.3.21, 7.4.2.1), encoded by 1580__SBML_DOTySBML_DOT__peg_._1516 or 1580__SBML_DOTySBML_DOT__peg_._274.
- H2O [cytosol] + ATP [cytosol] + met-L-ala-L [extracellular] => ADP [cytosol] + Phosphate [cytosol] + H+ [cytosol] + met-L-ala-L [cytosol]. Dipeptide transport via ABC system (met-ala) (EC 3.A.1.5.-), encoded by (1580__SBML_DOTySBML_DOT__peg_._1016 or 1580__SBML_DOTySBML_DOT__peg_._264) or (1580__SBML_DOTySBML_DOT__peg_._1014 or 1580__SBML_DOTySBML_DOT__peg_._266) or (1580__SBML_DOTySBML_DOT__peg_._1017 or 1580__SBML_DOTySBML_DOT__peg_._265) or (1580__SBML_DOTySBML_DOT__peg_._1013 or 1580__SBML_DOTySBML_DOT__peg_._2203 or 1580__SBML_DOTySBML_DOT__peg_._268 or 1580__SBML_DOTySBML_DOT__peg_._269 or 1580__SBML_DOTySBML_DOT__peg_._447 or 1580__SBML_DOTySBML_DOT__peg_._462 or 1580__SBML_DOTySBML_DOT__peg_._687 or 1580__SBML_DOTySBML_DOT__peg_._853 or 1580__SBML_DOTySBML_DOT__peg_._856 or 1580__SBML_DOTySBML_DOT__peg_._867 or 1580__SBML_DOTySBML_DOT__peg_._899).
- H2O [cytosol] + ATP [cytosol] + gly-asn-L [extracellular] => ADP [cytosol] + Phosphate [cytosol] + H+ [cytosol] + gly-asn-L [cytosol]. Dipeptide transport via ABC system (gly-asn) (EC 3.A.1.5.-), encoded by (1580__SBML_DOTySBML_DOT__peg_._1016 or 1580__SBML_DOTySBML_DOT__peg_._264) or (1580__SBML_DOTySBML_DOT__peg_._1014 or 1580__SBML_DOTySBML_DOT__peg_._266) or (1580__SBML_DOTySBML_DOT__peg_._1017 or 1580__SBML_DOTySBML_DOT__peg_._265) or (1580__SBML_DOTySBML_DOT__peg_._1013 or 1580__SBML_DOTySBML_DOT__peg_._2203 or 1580__SBML_DOTySBML_DOT__peg_._268 or 1580__SBML_DOTySBML_DOT__peg_._269 or 1580__SBML_DOTySBML_DOT__peg_._447 or 1580__SBML_DOTySBML_DOT__peg_._462 or 1580__SBML_DOTySBML_DOT__peg_._687 or 1580__SBML_DOTySBML_DOT__peg_._853 or 1580__SBML_DOTySBML_DOT__peg_._856 or 1580__SBML_DOTySBML_DOT__peg_._867 or 1580__SBML_DOTySBML_DOT__peg_._899).
- K+ [extracellular] <=> K+ [cytosol]. Potassium uptake (EC 1.A.1.-.-), encoded by 1580__SBML_DOTySBML_DOT__peg_._1695.
- H+ [extracellular] + LACT [extracellular] <=> H+ [cytosol] + LACT [cytosol]. Lactose transport via proton symport, encoded by 1580__SBML_DOTySBML_DOT__peg_._247.
- H2O [cytosol] + ATP [cytosol] + Ala-His [extracellular] => ADP [cytosol] + Phosphate [cytosol] + H+ [cytosol] + Ala-His [cytosol]. oligopeptide-transporting ATPase (EC 3.6.3.23, 3.A.1.5.-), encoded by (1580__SBML_DOTySBML_DOT__peg_._1016 or 1580__SBML_DOTySBML_DOT__peg_._264) or (1580__SBML_DOTySBML_DOT__peg_._1014 or 1580__SBML_DOTySBML_DOT__peg_._266) or (1580__SBML_DOTySBML_DOT__peg_._1017 or 1580__SBML_DOTySBML_DOT__peg_._265) or (1580__SBML_DOTySBML_DOT__peg_._1013 or 1580__SBML_DOTySBML_DOT__peg_._2203 or 1580__SBML_DOTySBML_DOT__peg_._268 or 1580__SBML_DOTySBML_DOT__peg_._269 or 1580__SBML_DOTySBML_DOT__peg_._447 or 1580__SBML_DOTySBML_DOT__peg_._462 or 1580__SBML_DOTySBML_DOT__peg_._687 or 1580__SBML_DOTySBML_DOT__peg_._853 or 1580__SBML_DOTySBML_DOT__peg_._856 or 1580__SBML_DOTySBML_DOT__peg_._867 or 1580__SBML_DOTySBML_DOT__peg_._899).
- H2O [cytosol] + ATP [cytosol] + Thiamin [extracellular] => ADP [cytosol] + Phosphate [cytosol] + H+ [cytosol] + Thiamin [cytosol]. thiamine transport via ABC system (EC 7.6.2.p), encoded by 1580__SBML_DOTySBML_DOT__peg_._329 and 1580__SBML_DOTySBML_DOT__peg_._330.
- CO2 [extracellular] <=> CO2 [cytosol]. CO2 transporter via diffusion, no gene assigned.
- PAN [extracellular] + Na+ [extracellular] => PAN [cytosol] + Na+ [cytosol]. Pantothenate sodium symporter, no gene assigned.
- H+ [extracellular] + ocdca [extracellular] => H+ [cytosol] + ocdca [cytosol]. Octadecanoate transport via proton symport, no gene assigned.
- H2O [cytosol] + ATP [cytosol] + Putrescine [extracellular] => ADP [cytosol] + Phosphate [cytosol] + H+ [cytosol] + Putrescine [cytosol]. putrescine transport via ABC system (EC 3.6.3.31), no gene assigned.
- Ca2+ [extracellular] + H+ [cytosol] => Ca2+ [cytosol] + H+ [extracellular]. calcium transport in/out via proton antiporter (EC 2.A.19.-.-), no gene assigned.
- H2O [cytosol] + ATP [cytosol] + L-Valine [extracellular] => ADP [cytosol] + Phosphate [cytosol] + H+ [cytosol] + L-Valine [cytosol]. nonpolar-amino-acid-transporting ATPase (EC 3.6.3.22), no gene assigned.
- Menaquinone 7 [extracellular] => Menaquinone 7 [cytosol]. Menaquinone transport, no gene assigned.
- H2O [cytosol] + ATP [cytosol] + Heme [extracellular] => ADP [cytosol] + Phosphate [cytosol] + Heme [cytosol] + H+ [cytosol]. Heme transport via ABC system, no gene assigned.
- Cl- [extracellular] => Cl- [cytosol]. chlorideion transport out via diffusion, no gene assigned.
- H2O [cytosol] + ATP [cytosol] + L-Isoleucine [extracellular] => ADP [cytosol] + Phosphate [cytosol] + H+ [cytosol] + L-Isoleucine [cytosol]. nonpolar-amino-acid-transporting ATPase (EC 3.6.3.22), no gene assigned.
- H2O [cytosol] + ATP [cytosol] + L-Arginine [extracellular] => ADP [cytosol] + Phosphate [cytosol] + L-Arginine [cytosol] + H+ [cytosol]. ATP phosphohydrolase (polar-amino-acid-importing) (EC 3.6.3.21, 3.A.1.3.-), no gene assigned.
- H+ [extracellular] + Palmitate [extracellular] => H+ [cytosol] + Palmitate [cytosol]. Hexadecanoate transport via proton symport, no gene assigned.
- H+ [extracellular] + Folate [extracellular] => H+ [cytosol] + Folate [cytosol]. folate transport via proton simport, no gene assigned.
- H2O [cytosol] + ATP [cytosol] + Spermidine [extracellular] => ADP [cytosol] + Phosphate [cytosol] + H+ [cytosol] + Spermidine [cytosol]. spermidine transport via ABC system (EC 3.6.3.31), no gene assigned.
- H2O [cytosol] + ATP [cytosol] + meso-2,6-Diaminopimelate [extracellular] => ADP [cytosol] + Phosphate [cytosol] + H+ [cytosol] + meso-2,6-Diaminopimelate [cytosol]. M-diaminopimelic acid ABC transport (EC 7.4.2.-), no gene assigned.
- L-Tryptophan [extracellular] + H+ [extracellular] => L-Tryptophan [cytosol] + H+ [cytosol]. L-tryptophan transport in via proton symport (EC 2.A.3.1.-), no gene assigned.
- H2O [cytosol] + ATP [cytosol] + Cu2+ [extracellular] => ADP [cytosol] + Phosphate [cytosol] + Cu2+ [cytosol] + H+ [cytosol]. Copper transport via ABC system, encoded by 1580__SBML_DOTySBML_DOT__peg_._1115 or 1580__SBML_DOTySBML_DOT__peg_._1119.
- H2O [cytosol] + ATP [cytosol] + Cu2+ [cytosol] => ADP [cytosol] + Phosphate [cytosol] + Cu2+ [extracellular] + H+ [cytosol]. Copper-transporting ATPase (EC 3.6.3.-, 3.6.3.4, 3.A.3.-.-), encoded by 1580__SBML_DOTySBML_DOT__peg_._1115 or 1580__SBML_DOTySBML_DOT__peg_._1119.
- H2O [cytosol] + ATP [cytosol] + Mg [extracellular] => ADP [cytosol] + Phosphate [cytosol] + H+ [cytosol] + Mg [cytosol]. Mg2+-importing ATPase (EC 3.6.3.2, 7.2.2.m), no gene assigned.
- Mg [cytosol] <=> Mg [extracellular]. magnesium transport in/out via permease (no H+) (EC 1.A.35.-.-), encoded by 1580__SBML_DOTySBML_DOT__peg_._1159 or 1580__SBML_DOTySBML_DOT__peg_._619.

Genes: 1580__SBML_DOTySBML_DOT__peg_._137, 1580__SBML_DOTySBML_DOT__peg_._457, 1580__SBML_DOTySBML_DOT__peg_._459, 1580__SBML_DOTySBML_DOT__peg_._1115, 1580__SBML_DOTySBML_DOT__peg_._1119, 1580__SBML_DOTySBML_DOT__peg_._1714, 1580__SBML_DOTySBML_DOT__peg_._1756, 1580__SBML_DOTySBML_DOT__peg_._1016, 1580__SBML_DOTySBML_DOT__peg_._264, 1580__SBML_DOTySBML_DOT__peg_._1014, 1580__SBML_DOTySBML_DOT__peg_._266, 1580__SBML_DOTySBML_DOT__peg_._1017, 1580__SBML_DOTySBML_DOT__peg_._265, 1580__SBML_DOTySBML_DOT__peg_._1013, 1580__SBML_DOTySBML_DOT__peg_._2203, 1580__SBML_DOTySBML_DOT__peg_._268, 1580__SBML_DOTySBML_DOT__peg_._269, 1580__SBML_DOTySBML_DOT__peg_._447, 1580__SBML_DOTySBML_DOT__peg_._462, 1580__SBML_DOTySBML_DOT__peg_._687, 1580__SBML_DOTySBML_DOT__peg_._853, 1580__SBML_DOTySBML_DOT__peg_._856, 1580__SBML_DOTySBML_DOT__peg_._867, 1580__SBML_DOTySBML_DOT__peg_._899, 1580__SBML_DOTySBML_DOT__peg_._54, 1580__SBML_DOTySBML_DOT__peg_._940, 1580__SBML_DOTySBML_DOT__peg_._242, 1580__SBML_DOTySBML_DOT__peg_._78, 1580__SBML_DOTySBML_DOT__peg_._87, 1580__SBML_DOTySBML_DOT__peg_._1965, 1580__SBML_DOTySBML_DOT__peg_._253, 1580__SBML_DOTySBML_DOT__peg_._536, 1580__SBML_DOTySBML_DOT__peg_._539, 1580__SBML_DOTySBML_DOT__peg_._542, 1580__SBML_DOTySBML_DOT__peg_._356, 1580__SBML_DOTySBML_DOT__peg_._1763, 1580__SBML_DOTySBML_DOT__peg_._1480, 1580__SBML_DOTySBML_DOT__peg_._369, 1580__SBML_DOTySBML_DOT__peg_._1481, 1580__SBML_DOTySBML_DOT__peg_._368, 1580__SBML_DOTySBML_DOT__peg_._1482, 1580__SBML_DOTySBML_DOT__peg_._367, 1580__SBML_DOTySBML_DOT__peg_._1483, 1580__SBML_DOTySBML_DOT__peg_._1484, 1580__SBML_DOTySBML_DOT__peg_._366, 1580__SBML_DOTySBML_DOT__peg_._136, 1580__SBML_DOTySBML_DOT__peg_._1141, 1580__SBML_DOTySBML_DOT__peg_._1320, 1580__SBML_DOTySBML_DOT__peg_._1176, 1580__SBML_DOTySBML_DOT__peg_._918, 1580__SBML_DOTySBML_DOT__peg_._1132, 1580__SBML_DOTySBML_DOT__peg_._1311, 1580__SBML_DOTySBML_DOT__peg_._685, 1580__SBML_DOTySBML_DOT__peg_._811, 1580__SBML_DOTySBML_DOT__peg_._1025, 1580__SBML_DOTySBML_DOT__peg_._708, 1580__SBML_DOTySBML_DOT__peg_._922, 1580__SBML_DOTySBML_DOT__peg_._1103, 1580__SBML_DOTySBML_DOT__peg_._1104, 1580__SBML_DOTySBML_DOT__peg_._1765, 1580__SBML_DOTySBML_DOT__peg_._340, 1580__SBML_DOTySBML_DOT__peg_._1268, 1580__SBML_DOTySBML_DOT__peg_._758, 1580__SBML_DOTySBML_DOT__peg_._2044, 1580__SBML_DOTySBML_DOT__peg_._2024, 1580__SBML_DOTySBML_DOT__peg_._89, 1580__SBML_DOTySBML_DOT__peg_._1407, 1580__SBML_DOTySBML_DOT__peg_._1404, 1580__SBML_DOTySBML_DOT__peg_._1405, 1580__SBML_DOTySBML_DOT__peg_._1406, 1580__SBML_DOTySBML_DOT__peg_._211, 1580__SBML_DOTySBML_DOT__peg_._1203, 1580__SBML_DOTySBML_DOT__peg_._1285, 1580__SBML_DOTySBML_DOT__peg_._1527, 1580__SBML_DOTySBML_DOT__peg_._1928, 1580__SBML_DOTySBML_DOT__peg_._262, 1580__SBML_DOTySBML_DOT__peg_._1064, 1580__SBML_DOTySBML_DOT__peg_._1181, 1580__SBML_DOTySBML_DOT__peg_._1274, 1580__SBML_DOTySBML_DOT__peg_._1159, 1580__SBML_DOTySBML_DOT__peg_._619, 1580__SBML_DOTySBML_DOT__peg_._799, 1580__SBML_DOTySBML_DOT__peg_._227, 1580__SBML_DOTySBML_DOT__peg_._1516, 1580__SBML_DOTySBML_DOT__peg_._274, 1580__SBML_DOTySBML_DOT__peg_._1695, 1580__SBML_DOTySBML_DOT__peg_._247, 1580__SBML_DOTySBML_DOT__peg_._329, 1580__SBML_DOTySBML_DOT__peg_._330